One subsystem of Serratia_liquefaciens_S38_bc38__testmultiplegenomes_RAST_fbamodel_SEED_model (TheMEMOLab/SalmonMicrobialGenomeAtlas_SMGA), a genome-scale metabolic model of Serratia liquefaciens: 78 reactions and 48 genes.
The model file names no subsystems; reactions are grouped by the subsystem or pathway that their identifiers have in BiGG, VMH, KEGG or MetaCyc, so a group may be only a fragment of its pathway.

reaction | equation | compartment | EC | gene rule | PMID
ATP:CMP phosphotransferase | ATP + CMP + H+ ⇌ ADP + CDP | cytosol_0 | 2.7.4.14, 2.7.4.25 | Serratia_liquefaciens_S38_bc38__testmultiplegenomes.RAST.CDS.1290 | -
CDP phosphohydrolase | H2O + CDP → Phosphate + CMP + 2 H+ | cytosol_0 | 3.6.1.5, 3.6.1.6 | Serratia_liquefaciens_S38_bc38__testmultiplegenomes.RAST.CDS.3133 | -
2'-Deoxycytidine diphosphate:oxidized-thioredoxin 2'-oxidoreductase | CDP + trdrd → H2O + dCDP + trdox | cytosol_0 | 1.17.4.1 | (Serratia_liquefaciens_S38_bc38__testmultiplegenomes.RAST.CDS.4136 and Serratia_liquefaciens_S38_bc38__testmultiplegenomes.RAST.CDS.4134 and Serratia_liquefaciens_S38_bc38__testmultiplegenomes.RAST.CDS.4135) or Serratia_liquefaciens_S38_bc38__testmultiplegenomes.RAST.CDS.4602 or Serratia_liquefaciens_S38_bc38__testmultiplegenomes.RAST.CDS.4603 | -
ATP dCDP phosphotransferase | ATP + dCDP ⇌ ADP + dCTP | cytosol_0 | 2.7.4.6 | Serratia_liquefaciens_S38_bc38__testmultiplegenomes.RAST.CDS.4235 | -
dCTP:cytidine 5'-phosphotransferase | dCTP + Cytidine ⇌ CMP + H+ + dCDP | cytosol_0 | 2.7.1.48 | Serratia_liquefaciens_S38_bc38__testmultiplegenomes.RAST.CDS.1421 | -
ATP dCMP phosphotransferase | ATP + H+ + dCMP ⇌ ADP + dCDP | cytosol_0 | 2.7.4.14, 2.7.4.25 | Serratia_liquefaciens_S38_bc38__testmultiplegenomes.RAST.CDS.1290 | -
dCTP:uridine 5'-phosphotransferase | Uridine + dCTP ⇌ H+ + UMP + dCDP | cytosol_0 | 2.7.1.48 | Serratia_liquefaciens_S38_bc38__testmultiplegenomes.RAST.CDS.1421 | -
dATP:uridine 5'-phosphotransferase | dATP + Uridine ⇌ H+ + UMP + dADP | cytosol_0 | 2.7.1.48 | Serratia_liquefaciens_S38_bc38__testmultiplegenomes.RAST.CDS.1421 | -
Uridine 5'-monophosphate phosphohydrolase | H2O + UMP → Phosphate + Uridine | cytosol_0 | 3.1.3.5 | (Serratia_liquefaciens_S38_bc38__testmultiplegenomes.RAST.CDS.2876 or Serratia_liquefaciens_S38_bc38__testmultiplegenomes.RAST.CDS.4315 or Serratia_liquefaciens_S38_bc38__testmultiplegenomes.RAST.CDS.2239) or (Serratia_liquefaciens_S38_bc38__testmultiplegenomes.RAST.CDS.3234 or Serratia_liquefaciens_S38_bc38__testmultiplegenomes.RAST.CDS.1932) or Serratia_liquefaciens_S38_bc38__testmultiplegenomes.RAST.CDS.2239 | -
dTTP:uridine 5'-phosphotransferase | Uridine + TTP → H+ + UMP + dTDP | cytosol_0 | 2.7.1.48 | Serratia_liquefaciens_S38_bc38__testmultiplegenomes.RAST.CDS.1421 | -
dGTP:uridine 5'-phosphotransferase | dGTP + Uridine ⇌ H+ + UMP + dGDP | cytosol_0 | 2.7.1.48 | Serratia_liquefaciens_S38_bc38__testmultiplegenomes.RAST.CDS.1421 | -
ATP UMP phosphotransferase | ATP + H+ + UMP ⇌ ADP + UDP | cytosol_0 | 2.7.4.14, 2.7.4.22, 2.7.4.4 | Serratia_liquefaciens_S38_bc38__testmultiplegenomes.RAST.CDS.4070 | -
dUTP:uridine 5'-phosphotransferase | Uridine + dUTP ⇌ H+ + UMP + dUDP | cytosol_0 | 2.7.1.48 | Serratia_liquefaciens_S38_bc38__testmultiplegenomes.RAST.CDS.1421 | -
ITP:uridine 5'-phosphotransferase | ITP + Uridine ⇌ H+ + IDP + UMP | cytosol_0 | 2.7.1.48 | Serratia_liquefaciens_S38_bc38__testmultiplegenomes.RAST.CDS.1421 | -
ITP:cytidine 5'-phosphotransferase | ITP + Cytidine ⇌ CMP + H+ + IDP | cytosol_0 | 2.7.1.48 | Serratia_liquefaciens_S38_bc38__testmultiplegenomes.RAST.CDS.1421 | -
dUTP:cytidine 5'-phosphotransferase | dUTP + Cytidine ⇌ CMP + H+ + dUDP | cytosol_0 | 2.7.1.48 | Serratia_liquefaciens_S38_bc38__testmultiplegenomes.RAST.CDS.1421 | -
ATP dUDP phosphotransferase | ATP + dUDP ⇌ ADP + dUTP | cytosol_0 | 2.7.4.6 | Serratia_liquefaciens_S38_bc38__testmultiplegenomes.RAST.CDS.4235 | -
dUTP nucleotidohydrolase | H2O + dUTP → PPi + 2 H+ + dUMP | cytosol_0 | 3.6.1.19, 3.6.1.23 | Serratia_liquefaciens_S38_bc38__testmultiplegenomes.RAST.CDS.3109 | -
ATP dUMP phosphotransferase | ATP + H+ + dUMP ⇌ ADP + dUDP | cytosol_0 | 2.7.4.4, 2.7.4.9 | Serratia_liquefaciens_S38_bc38__testmultiplegenomes.RAST.CDS.1044 | -
2 Deoxyuridine 5 monophosphate phosphohydrolase | H2O + dUMP → Phosphate + Deoxyuridine | cytosol_0 | 3.1.3.5 | Serratia_liquefaciens_S38_bc38__testmultiplegenomes.RAST.CDS.2239 or Serratia_liquefaciens_S38_bc38__testmultiplegenomes.RAST.CDS.2239 or (Serratia_liquefaciens_S38_bc38__testmultiplegenomes.RAST.CDS.3234 or Serratia_liquefaciens_S38_bc38__testmultiplegenomes.RAST.CDS.1932) or (Serratia_liquefaciens_S38_bc38__testmultiplegenomes.RAST.CDS.2239 or Serratia_liquefaciens_S38_bc38__testmultiplegenomes.RAST.CDS.4315 or Serratia_liquefaciens_S38_bc38__testmultiplegenomes.RAST.CDS.2876) | -
ATP:deoxyuridine 5'-phosphotransferase | ATP + Deoxyuridine → ADP + H+ + dUMP | cytosol_0 | 2.7.1.21 | Serratia_liquefaciens_S38_bc38__testmultiplegenomes.RAST.CDS.158 | -
5,10-Methylenetetrahydrofolate:dUMP C-methyltransferase | 5-10-Methylenetetrahydrofolate + dUMP → dTMP + Dihydrofolate | cytosol_0 | 2.1.1.45 | Serratia_liquefaciens_S38_bc38__testmultiplegenomes.RAST.CDS.4032 or Serratia_liquefaciens_S38_bc38__testmultiplegenomes.RAST.CDS.4033 | -
Thymidylate 5'-phosphohydrolase | H2O + dTMP → Phosphate + Thymidine | cytosol_0 | 3.1.3.35, 3.1.3.5 | (Serratia_liquefaciens_S38_bc38__testmultiplegenomes.RAST.CDS.2239 or Serratia_liquefaciens_S38_bc38__testmultiplegenomes.RAST.CDS.4315 or Serratia_liquefaciens_S38_bc38__testmultiplegenomes.RAST.CDS.2876) or (Serratia_liquefaciens_S38_bc38__testmultiplegenomes.RAST.CDS.3234 or Serratia_liquefaciens_S38_bc38__testmultiplegenomes.RAST.CDS.1932) or Serratia_liquefaciens_S38_bc38__testmultiplegenomes.RAST.CDS.2239 | -
thymidine phosphate deoxy alpha D ribosyltransferase | Phosphate + Thymidine ⇌ Thymine + deoxyribose-1-phosphate | cytosol_0 | 2.4.2.2, 2.4.2.4 | Serratia_liquefaciens_S38_bc38__testmultiplegenomes.RAST.CDS.2410 | -
deoxyuridine:orthophosphate 2-deoxy-D-ribosyltransferase | Phosphate + Deoxyuridine ⇌ Uracil + deoxyribose-1-phosphate | cytosol_0 | 2.4.2.1, 2.4.2.23, 2.4.2.3 | Serratia_liquefaciens_S38_bc38__testmultiplegenomes.RAST.CDS.2408 | -
uracil hydro lyase adding D ribose 5 phosphatepseudouridine 5 phosphate forming | Uracil + ribose-5-phosphate → H2O + Pseudouridine 5'-phosphate | cytosol_0 | 3.2.-.-, 4.2.1.70 | Serratia_liquefaciens_S38_bc38__testmultiplegenomes.RAST.CDS.922 | -
UMP diphosphate phospho alpha D ribosyltransferase | Uracil + PRPP → PPi + H+ + UMP | cytosol_0 | 2.4.2.9 | Serratia_liquefaciens_S38_bc38__testmultiplegenomes.RAST.CDS.4334 | -
Uridine ribohydrolase | H2O + Uridine ⇌ Uracil + D-Ribose | cytosol_0 | 3.2.2.3, 3.2.2.8 | Serratia_liquefaciens_S38_bc38__testmultiplegenomes.RAST.CDS.3537 or Serratia_liquefaciens_S38_bc38__testmultiplegenomes.RAST.CDS.1825 | -
Uridine phosphate alpha D ribosyltransferase | Phosphate + Uridine ⇌ Uracil + Ribose 1-phosphate | cytosol_0 | 2.4.2.2, 2.4.2.3 | Serratia_liquefaciens_S38_bc38__testmultiplegenomes.RAST.CDS.2781 | -
uracil FMNH2 oxygen oxidoreductase uracil hydroxylating ring opening | O2 + Uracil + FMNH2 → FMN + (2Z)-3-(carbamoylamino)prop-2-eneperoxoic acid | cytosol_0 | 1.14.99.46 | Serratia_liquefaciens_S38_bc38__testmultiplegenomes.RAST.CDS.1150 | -
(Z)-3-ureidoacrylate-peracid amidohydrolase | H2O + (2Z)-3-(carbamoylamino)prop-2-eneperoxoic acid ⇌ H+ + Carbamate + (2Z)-3-aminoprop-2-eneperoxoic acid | cytosol_0 | 3.5.1.-, 3.5.1.110 | Serratia_liquefaciens_S38_bc38__testmultiplegenomes.RAST.CDS.1151 | -
Ureidoacrylate amidohydrolase | H2O + (2Z)-3-(carbamoylamino)prop-2-enoate ⇌ H+ + Carbamate + (2Z)-3-aminoprop-2-enoate | cytosol_0 | 3.5.1.110 | Serratia_liquefaciens_S38_bc38__testmultiplegenomes.RAST.CDS.1151 | -
R09983 | H2O + H+ + (2Z)-3-aminoprop-2-enoate → NH3 + 3-Oxopropanoate | cytosol_0 | 3.5.1.- | Serratia_liquefaciens_S38_bc38__testmultiplegenomes.RAST.CDS.1153 | -
3 hydroxypropionate NADP plus oxidoreductase | NADP + Hydracrylic acid ⇌ NADPH + H+ + 3-Oxopropanoate | cytosol_0 | 1.1.1.-, 1.1.1.298 | Serratia_liquefaciens_S38_bc38__testmultiplegenomes.RAST.CDS.604 | -
Cytidine ribohydrolase | H2O + Cytidine ⇌ D-Ribose + Cytosine | cytosol_0 | 3.2.2.3, 3.2.2.8 | Serratia_liquefaciens_S38_bc38__testmultiplegenomes.RAST.CDS.3537 or Serratia_liquefaciens_S38_bc38__testmultiplegenomes.RAST.CDS.1825 | -
Cytosine aminohydrolase | H2O + H+ + Cytosine → NH3 + Uracil | cytosol_0 | 3.5.4.1 | Serratia_liquefaciens_S38_bc38__testmultiplegenomes.RAST.CDS.3349 | -
Cytidine 5 monophosphate phosphoribohydrolase | H2O + CMP ⇌ ribose-5-phosphate + Cytosine | cytosol_0 | 3.2.2.10 | Serratia_liquefaciens_S38_bc38__testmultiplegenomes.RAST.CDS.4056 | -
ATP:thymidine 5'-phosphotransferase | ATP + Thymidine → ADP + H+ + dTMP | cytosol_0 | 2.7.1.21 | Serratia_liquefaciens_S38_bc38__testmultiplegenomes.RAST.CDS.158 | -
ATP:dTMP phosphotransferase | ATP + H+ + dTMP ⇌ ADP + dTDP | cytosol_0 | 2.7.4.12, 2.7.4.13, 2.7.4.9 | Serratia_liquefaciens_S38_bc38__testmultiplegenomes.RAST.CDS.1044 | -
ATP dTDP phosphotransferase | ATP + dTDP ⇌ ADP + TTP | cytosol_0 | 2.7.4.6 | Serratia_liquefaciens_S38_bc38__testmultiplegenomes.RAST.CDS.4235 | -
dTTP:cytidine 5'-phosphotransferase | TTP + Cytidine → CMP + H+ + dTDP | cytosol_0 | 2.7.1.48 | Serratia_liquefaciens_S38_bc38__testmultiplegenomes.RAST.CDS.1421 | -
dGTP:cytidine 5'-phosphotransferase | dGTP + Cytidine ⇌ CMP + H+ + dGDP | cytosol_0 | 2.7.1.48 | Serratia_liquefaciens_S38_bc38__testmultiplegenomes.RAST.CDS.1421 | -
UTP:uridine 5'-phosphotransferase | UTP + Uridine → UDP + H+ + UMP | cytosol_0 | 2.7.1.48 | Serratia_liquefaciens_S38_bc38__testmultiplegenomes.RAST.CDS.1421 | -
GTP:uridine 5'-phosphotransferase | GTP + Uridine → GDP + H+ + UMP | cytosol_0 | 2.7.1.48 | Serratia_liquefaciens_S38_bc38__testmultiplegenomes.RAST.CDS.1421 | -
ATP:uridine 5'-phosphotransferase | ATP + Uridine → ADP + H+ + UMP | cytosol_0 | 2.7.1.48 | Serratia_liquefaciens_S38_bc38__testmultiplegenomes.RAST.CDS.1421 | -
dATP:cytidine 5'-phosphotransferase | dATP + Cytidine ⇌ CMP + H+ + dADP | cytosol_0 | 2.7.1.48 | Serratia_liquefaciens_S38_bc38__testmultiplegenomes.RAST.CDS.1421 | -
dCTP aminohydrolase | H2O + H+ + dCTP → NH3 + dUTP | cytosol_0 | 3.5.4.13 | Serratia_liquefaciens_S38_bc38__testmultiplegenomes.RAST.CDS.1420 | -
NADPH oxidized thioredoxin oxidoreductase | NADPH + H+ + trdox ⇌ NADP + trdrd | cytosol_0 | 1.6.4.5, 1.8.1.9 | Serratia_liquefaciens_S38_bc38__testmultiplegenomes.RAST.CDS.1312 | -
2 Deoxyuridine 5 triphosphate oxydized thioredoxin 2 oxidoreductase | CTP + trdrd → H2O + dCTP + trdox | cytosol_0 | 1.17.4.2 | Serratia_liquefaciens_S38_bc38__testmultiplegenomes.RAST.CDS.2572 | -
2 Deoxyuridine 5 triphosphate oxydized thioredoxin 2 oxidoreductase | UTP + trdrd → H2O + dUTP + trdox | cytosol_0 | 1.17.4.2 | Serratia_liquefaciens_S38_bc38__testmultiplegenomes.RAST.CDS.2572 | -
2 Deoxyuridine 5 diphosphate oxidized thioredoxin 2 oxidoreductase | UDP + trdrd → H2O + dUDP + trdox | cytosol_0 | 1.17.4.1 | (Serratia_liquefaciens_S38_bc38__testmultiplegenomes.RAST.CDS.4136 and Serratia_liquefaciens_S38_bc38__testmultiplegenomes.RAST.CDS.4135 and Serratia_liquefaciens_S38_bc38__testmultiplegenomes.RAST.CDS.4134) or Serratia_liquefaciens_S38_bc38__testmultiplegenomes.RAST.CDS.4602 or Serratia_liquefaciens_S38_bc38__testmultiplegenomes.RAST.CDS.4603 | -
ATP CDP phosphotransferase | ATP + CDP ⇌ ADP + CTP | cytosol_0 | 2.7.4.6 | Serratia_liquefaciens_S38_bc38__testmultiplegenomes.RAST.CDS.4235 | -
CTP aminohydrolase | H2O + CTP + H+ → NH3 + UTP | cytosol_0 | 3.5.4.13 | Serratia_liquefaciens_S38_bc38__testmultiplegenomes.RAST.CDS.1420 | -
Uridine triphosphate pyrophosphohydrolase | H2O + UTP → PPi + 2 H+ + UMP | cytosol_0 | 3.6.1.19, 3.6.1.8 | Serratia_liquefaciens_S38_bc38__testmultiplegenomes.RAST.CDS.2273 | -
UTP L glutamine amido ligase ADP forming | H2O + ATP + L-Glutamine + UTP → ADP + Phosphate + L-Glutamate + CTP + 2 H+ | cytosol_0 | 6.3.4.2 | Serratia_liquefaciens_S38_bc38__testmultiplegenomes.RAST.CDS.2271 | -
CTP diphosphohydrolase diphosphate forming | H2O + CTP → PPi + CMP + 2 H+ | cytosol_0 | 3.6.1.-, 3.6.1.65, 3.6.1.8 | Serratia_liquefaciens_S38_bc38__testmultiplegenomes.RAST.CDS.2273 | -
UTP:ammonia ligase(ADP-forming) | ATP + NH3 + UTP → ADP + Phosphate + CTP + 2 H+ | cytosol_0 | 6.3.4.2 | Serratia_liquefaciens_S38_bc38__testmultiplegenomes.RAST.CDS.2271 | -
UTP:cytidine 5'-phosphotransferase | UTP + Cytidine → UDP + CMP + H+ | cytosol_0 | 2.7.1.48 | Serratia_liquefaciens_S38_bc38__testmultiplegenomes.RAST.CDS.1421 | -
ATP UDP phosphotransferase | ATP + UDP ⇌ ADP + UTP | cytosol_0 | 2.7.4.6 | Serratia_liquefaciens_S38_bc38__testmultiplegenomes.RAST.CDS.4235 | -
N-Carbamoyl-beta-alanine amidohydrolase | H2O + 2 H+ + 3-Ureidopropanoate → CO2 + NH3 + beta-Alanine | cytosol_0 | 3.5.1.6 | Serratia_liquefaciens_S38_bc38__testmultiplegenomes.RAST.CDS.327 | -
ATP 2 deoxy 5 hydroxymethylcytidine 5 diphosphate phosphotransferase | ATP + 2'-Deoxy-5-hydroxymethylcytidine-5'-diphosphate → ADP + 2'-Deoxy-5-hydroxymethylcytidine-5'-triphosphate | cytosol_0 | 2.7.4.6 | Serratia_liquefaciens_S38_bc38__testmultiplegenomes.RAST.CDS.4235 | -
2'-Deoxycytidine 5'-monophosphate phosphohydrolase | H2O + dCMP → Phosphate + Deoxycytidine | cytosol_0 | 3.1.3.-, 3.1.3.5 | Serratia_liquefaciens_S38_bc38__testmultiplegenomes.RAST.CDS.2239 or (Serratia_liquefaciens_S38_bc38__testmultiplegenomes.RAST.CDS.3234 or Serratia_liquefaciens_S38_bc38__testmultiplegenomes.RAST.CDS.1932) or (Serratia_liquefaciens_S38_bc38__testmultiplegenomes.RAST.CDS.2239 or Serratia_liquefaciens_S38_bc38__testmultiplegenomes.RAST.CDS.2876 or Serratia_liquefaciens_S38_bc38__testmultiplegenomes.RAST.CDS.4315) | -
Deoxycytidine aminohydrolase | H2O + H+ + Deoxycytidine → NH3 + Deoxyuridine | cytosol_0 | 3.5.4.14, 3.5.4.5 | Serratia_liquefaciens_S38_bc38__testmultiplegenomes.RAST.CDS.1428 | -
UDP glucose glucophosphohydrolase | H2O + UDP-glucose → 2 H+ + Glucose-1-phosphate + UMP | cytosol_0 | 3.6.1.45, 3.6.1.8, 3.6.1.9 | Serratia_liquefaciens_S38_bc38__testmultiplegenomes.RAST.CDS.1932 | -
Orotidine 5 phosphate diphosphate phospho alpha D ribosyl transferase | PRPP + Orotate → PPi + H+ + Orotidylic acid | cytosol_0 | 2.4.2.10 | Serratia_liquefaciens_S38_bc38__testmultiplegenomes.RAST.CDS.3107 | -
orotidine 5 phosphate carboxy lyase UMP forming | H+ + Orotidylic acid → CO2 + UMP | cytosol_0 | 4.1.1.23 | Serratia_liquefaciens_S38_bc38__testmultiplegenomes.RAST.CDS.220 | -
(S)-Dihydroorotate amidohydrolase | H2O + S-Dihydroorotate ⇌ H+ + N-Carbamoyl-L-aspartate | cytosol_0 | 3.5.2.3 | Serratia_liquefaciens_S38_bc38__testmultiplegenomes.RAST.CDS.1061 | -
2',3'-Cyclic CMP 3'-nucleotidohydrolase | H2O + 2',3'-Cyclic CMP → H+ + 3'-CMP | cytosol_0 | 3.1.4.16 | Serratia_liquefaciens_S38_bc38__testmultiplegenomes.RAST.CDS.2652 or Serratia_liquefaciens_S38_bc38__testmultiplegenomes.RAST.CDS.3234 | -
Cytidine-5'-monophosphate phosphohydrolase | H2O + CMP → Phosphate + Cytidine | cytosol_0 | 3.1.3.5, 3.1.3.91 | (Serratia_liquefaciens_S38_bc38__testmultiplegenomes.RAST.CDS.2239 or Serratia_liquefaciens_S38_bc38__testmultiplegenomes.RAST.CDS.4315 or Serratia_liquefaciens_S38_bc38__testmultiplegenomes.RAST.CDS.2876) or (Serratia_liquefaciens_S38_bc38__testmultiplegenomes.RAST.CDS.3234 or Serratia_liquefaciens_S38_bc38__testmultiplegenomes.RAST.CDS.1932) or Serratia_liquefaciens_S38_bc38__testmultiplegenomes.RAST.CDS.2239 | -
GTP:cytidine 5'-phosphotransferase | GTP + Cytidine → GDP + CMP + H+ | cytosol_0 | 2.7.1.-, 2.7.1.48 | Serratia_liquefaciens_S38_bc38__testmultiplegenomes.RAST.CDS.1421 | -
ATP:cytidine 5'-phosphotransferase | ATP + Cytidine → ADP + CMP + H+ | cytosol_0 | 2.7.1.-, 2.7.1.213, 2.7.1.48 | Serratia_liquefaciens_S38_bc38__testmultiplegenomes.RAST.CDS.1421 | -
Cytidine aminohydrolase | H2O + H+ + Cytidine → NH3 + Uridine | cytosol_0 | 3.5.4.5 | Serratia_liquefaciens_S38_bc38__testmultiplegenomes.RAST.CDS.1428 | -
2',3'-Cyclic UMP 3'-nucleotidohydrolase | H2O + 2',3'-Cyclic UMP → H+ + 3'-UMP | cytosol_0 | 3.1.4.16 | Serratia_liquefaciens_S38_bc38__testmultiplegenomes.RAST.CDS.2652 or Serratia_liquefaciens_S38_bc38__testmultiplegenomes.RAST.CDS.3234 | -
5-Methylcytosine aminohydrolase | H2O + H+ + 5-Methylcytosine → NH3 + Thymine | cytosol_0 | 3.5.4.1 | Serratia_liquefaciens_S38_bc38__testmultiplegenomes.RAST.CDS.3349 | -
UDP phosphohydrolase | H2O + UDP → Phosphate + 2 H+ + UMP | cytosol_0 | 3.6.1.5, 3.6.1.6 | Serratia_liquefaciens_S38_bc38__testmultiplegenomes.RAST.CDS.3133 | -
hydrogen carbonate L glutamine amido ligase ADP forming carbamate phosphorylating | H2O + 2 ATP + L-Glutamine + H2CO3 → 2 ADP + Phosphate + L-Glutamate + 2 H+ + Carbamoylphosphate | cytosol_0 | 6.3.5.5 | Serratia_liquefaciens_S38_bc38__testmultiplegenomes.RAST.CDS.2354 and Serratia_liquefaciens_S38_bc38__testmultiplegenomes.RAST.CDS.2355 | -
Carbamoyl-phosphate:L-aspartate carbamoyltransferase | L-Aspartate + Carbamoylphosphate → Phosphate + H+ + N-Carbamoyl-L-aspartate | cytosol_0 | 2.1.3.2 | Serratia_liquefaciens_S38_bc38__testmultiplegenomes.RAST.CDS.2553 or Serratia_liquefaciens_S38_bc38__testmultiplegenomes.RAST.CDS.2554 | -
3-Ureidoisobutyrate amidohydrolase | H2O + 2 H+ + 3-Ureidoisobutyrate → CO2 + NH3 + 3-Aminoisobutanoate | cytosol_0 | 3.5.1.6 | Serratia_liquefaciens_S38_bc38__testmultiplegenomes.RAST.CDS.327 | -

Subsystem: Pyrimidine metabolism